# Nucleotide excision repair - Neisseria meningitidis G2136 (serogroup B)
KEGG pathway nmd03420
Organism: Neisseria meningitidis G2136 (serogroup B) (Prokaryotes > Bacteria > Betaproteobacteria > Neisseria)
Derived from the reference map by orthology, which does not show that the pathway is active here.
Only part of this genome's gene assignments is listed here.
Class: Genetic Information Processing > Replication and repair

Genes:
  ligA (NMBG2136_0613): DNA ligase (NAD+) [K01972; EC 6.5.1.2]
  uvrD (NMBG2136_0237): ATP-dependent DNA helicase UvrD/PcrA/SRS2 [K03657; EC 5.6.2.4]
  uvrA (NMBG2136_0935): excinuclease ABC subunit A [K03701]
  uvrB (NMBG2136_1234): excinuclease ABC subunit B [K03702]
  uvrC (NMBG2136_1231): excinuclease ABC subunit C [K03703]
  mfd (NMBG2136_1188): transcription-repair coupling factor (superfamily II helicase) [K03723; EC 5.6.2.4]
